One subsystem of 626929.143 (emmamglass/ProbioticsAndWomensHealth), a genome-scale metabolic model of Bacteroides clarus: 48 reactions.
The model file names no subsystems; reactions are grouped by the subsystem or pathway that their identifiers have in BiGG, VMH, KEGG or MetaCyc, so a group may be only a fragment of its pathway.

1. sulfate transport via sodium symport
   Sulfate [extracellular] + 2 Na+ [extracellular] ⇌ Sulfate [cytosol] + 2 Na+ [cytosol]

2. Cotransport of L-leucine and H+
   2 H+ [extracellular] + 2 L-Leucine [extracellular] ⇌ 2 L-Leucine [cytosol] + 2 H+ [cytosol]

3. Pantothenate transport via diffusion
   PAN [extracellular] ⇌ PAN [cytosol]

4. L-proline transport via diffusion (extracellular to periplasm)
   L-Proline [extracellular] ⇌ L-Proline [cytosol]

5. Trans-Rxnbwi-115362.Ce.Maizeexp.Val_Val
   L-Valine [extracellular] ⇌ L-Valine [cytosol]

6. Nicotinamide Transport
   Nicotinamide [extracellular] ⇌ Nicotinamide [cytosol]

7. manganese transport in via permease (no H+)
   Mn2+ [extracellular] ⇌ Mn2+ [cytosol]

8. TRANS-RXN0-240.cp
   BIOT [extracellular] ⇌ BIOT [cytosol]

9. D-fructose transport via PEP:Pyr PTS (periplasm)
   D-Fructose [extracellular] + Phosphoenolpyruvate [cytosol] → D-fructose-1-phosphate [cytosol] + Pyruvate [cytosol]

10. L-threonine transport via diffusion (extracellular to periplasm)
   L-Threonine [extracellular] ⇌ L-Threonine [cytosol]

11. TRANS-RXN-227.cm
   Citrulline [extracellular] ⇌ Citrulline [cytosol]

12. Cotransport of L-cysteine and H+
   2 L-Cysteine [extracellular] + 2 H+ [extracellular] ⇌ 2 H+ [cytosol] + 2 L-Cysteine [cytosol]

13. Trans-Rxnavi-26458.Ce.Brachyexp.Cytidine_Cytidine
   Cytidine [extracellular] ⇌ Cytidine [cytosol]

14. Trithionate Reductase
   Trithionate [extracellular] + Ubiquinol-8 [extracellular] ⇌ H2S2O3 [cytosol] + Ubiquinone-8 [cytosol] + Sulfite [cytosol]

15. Folate Transport (Plasma Membrane)
   Folate [extracellular] ⇌ Folate [cytosol]

16. Cotransport of L-methionine and H+
   2 L-Methionine [extracellular] + 2 H+ [extracellular] ⇌ 2 L-Methionine [cytosol] + 2 H+ [cytosol]

17. Light_rxn_1
   2 NADPH [cytosol] + O2 [cytosol] + 14 H+ [cytosol] → 2 H2O [extracellular] + 2 NADP [cytosol] + 12 H+ [extracellular]

18. Oxalate transport via proton symport
   Oxalate [extracellular] + 2 H+ [extracellular] ⇌ 2 H+ [cytosol] + Oxalate [cytosol]

19. TRANS-RXN-213.ce
   Formate [extracellular] + Oxalate [extracellular] ⇌ Formate [cytosol] + Oxalate [cytosol]

20. deoxyuridine transport via diffusion (extracellular to periplasm)
   Deoxyuridine [extracellular] ⇌ Deoxyuridine [cytosol]

21. Vitamin B6 Transport (Plasma Membrane)
   Pyridoxol [extracellular] ⇌ Pyridoxol [cytosol]

22. Chloride/Proton Antiport
   2 Cl- [extracellular] + H+ [extracellular] ⇌ 2 Cl- [cytosol] + H+ [cytosol]

23. Thiamine transport via diffusion (extracellular to periplasm)
   Thiamin [extracellular] ⇌ Thiamin [cytosol]

24. L-tyrosine transport via diffusion (extracellular to periplasm)
   L-Tyrosine [extracellular] ⇌ L-Tyrosine [cytosol]

25. deoxycytidine transport via diffusion (extracellular to periplasm)
   Deoxycytidine [extracellular] ⇌ Deoxycytidine [cytosol]

26. nitrate transport in via proton symport
   H+ [extracellular] + Nitrate [extracellular] ⇌ H+ [cytosol] + Nitrate [cytosol]

27. Fructose transport via PEP:Pyr PTS (f6p generating)
   Phosphoenolpyruvate [cytosol] + D-Fructose [extracellular] → D-fructose-6-phosphate [cytosol] + Pyruvate [cytosol]

28. tryptophan uptake
   L-Tryptophan [extracellular] ⇌ L-Tryptophan [cytosol]

29. Cotransport of L-phenylalanine and H+
   2 L-Phenylalanine [extracellular] + 2 H+ [extracellular] ⇌ 2 L-Phenylalanine [cytosol] + 2 H+ [cytosol]

30. Cotransport of L-histidine and H+
   2 L-Histidine [extracellular] + 2 H+ [extracellular] ⇌ 2 H+ [cytosol] + 2 L-Histidine [cytosol]

31. calcium (Ca+2) transport via diffusion (extracellular to periplasm)
   Ca2+ [extracellular] ⇌ Ca2+ [cytosol]

32. cobalt (Co+2) transport via diffusion (extracellular to periplasm)
   Co2+ [extracellular] ⇌ Co2+ [cytosol]

33. deoxyguanosine transport via diffusion (extracellular to periplasm)
   Deoxyguanosine [extracellular] ⇌ Deoxyguanosine [cytosol]

34. ribose transport via diffusion (extracellular to periplasm)
   D-Ribose [extracellular] ⇌ D-Ribose [cytosol]

35. Light_rxn_2
   3 ADP [cytosol] + 3 Phosphate [extracellular] + 14 H+ [extracellular] ⇌ 3 H2O [cytosol] + 3 ATP [cytosol] + 11 H+ [cytosol]

36. Nitrite reductase (Ubiquinol-8)
   H+ [extracellular] + Nitrite [extracellular] + 3 Ubiquinol-8 [extracellular] → 2 H2O [cytosol] + NH3 [cytosol] + 3 Ubiquinone-8 [cytosol]

37. Riboflavin permease
   Riboflavin [extracellular] ⇌ Riboflavin [cytosol]

38. D-fructose transport via diffusion (extracellular to periplasm)
   D-Fructose [extracellular] ⇌ D-Fructose [cytosol]

39. Trans-Rxnavi-26458.Ce.Brachyexp.Guanosine_Guanosine
   Guanosine [extracellular] ⇌ Guanosine [cytosol]

40. Cotransport of L-alanine and H+
   2 L-Alanine [extracellular] + 2 H+ [extracellular] ⇌ 2 L-Alanine [cytosol] + 2 H+ [cytosol]

41. magnesium transport in/out via permease (no H+), EC 1.A.35.-.-
   Mg [extracellular] ⇌ Mg [cytosol]

42. Trans-Rxnbwi-115362.Ce.Maizeexp.Asn_Asn
   L-Asparagine [extracellular] ⇌ L-Asparagine [cytosol]

43. sodium independent glutamine/arginine exchange
   L-Arginine [extracellular] + L-Glutamine [extracellular] ⇌ L-Arginine [cytosol] + L-Glutamine [cytosol]

44. aspartate-glutamate peroxisomal shuttle
   L-Glutamate [extracellular] + L-Aspartate [extracellular] ⇌ L-Glutamate [cytosol] + L-Aspartate [cytosol]

45. Atp Phosphohydrolase (Polar-Amino-Acid-Importing), EC 3.6.3.21
   L-Lysine [extracellular] + H2O [extracellular] + ATP [cytosol] → ADP [cytosol] + Phosphate [cytosol] + L-Lysine [cytosol] + H+ [cytosol]

46. Cotransport of L-glycine and H+
   2 Glycine [extracellular] + 2 H+ [extracellular] ⇌ 2 Glycine [cytosol] + 2 H+ [cytosol]

47. Cotransport of L-serine and H+
   2 L-Serine [extracellular] + 2 H+ [extracellular] ⇌ 2 L-Serine [cytosol] + 2 H+ [cytosol]

48. Trans-Rxnbwi-115637.Ce.Maizeexp.Ile_Ile
   H+ [extracellular] + L-Isoleucine [extracellular] ⇌ H+ [cytosol] + L-Isoleucine [cytosol]

Subsystem: Transport